# Valine, leucine and isoleucine degradation - Bacillus sp. FCW2
KEGG pathway bafc00280
Organism: Bacillus sp. FCW2 (Prokaryotes > Bacteria > Bacilli > Bacillus)
Projected from a reference pathway through KEGG orthologs, so not all of it need apply to this organism.
Only part of this genome's gene assignments is listed here.
Class: Metabolism > Amino acid metabolism

## Reactions
4-Methyl-2-oxopentanoate + Thiamin diphosphate => 3-Methyl-1-hydroxybutyl-ThPP. 4-Methyl-2-oxopentanoate + Thiamin diphosphate <=> 3-Methyl-1-hydroxybutyl-ThPP + CO2 (R07601, EC 1.2.4.4). Catalysed by 2-oxoisovalerate dehydrogenase E1 component subunit beta: bfmBAB (K3G25_06305).
3-Methyl-1-hydroxybutyl-ThPP + Enzyme N6-(lipoyl)lysine <=> [Dihydrolipoyllysine-residue (2-methylpropanoyl)transferase] S-(3-methylbutanoyl)dihydrolipoyllysine + Thiamin diphosphate (R07602, EC 1.2.4.4). Catalysed by 2-oxoisovalerate dehydrogenase E1 component subunit beta: bfmBAB.
Enzyme N6-(dihydrolipoyl)lysine => Enzyme N6-(lipoyl)lysine. Enzyme N6-(dihydrolipoyl)lysine + NAD+ <=> Enzyme N6-(lipoyl)lysine + NADH + H+ (R07618, EC 1.8.1.4). Catalysed by dihydrolipoyl dehydrogenase: lpdA (K3G25_03030), lpdA (K3G25_06295), lpdA (K3G25_18620).
(S)-3-Hydroxy-3-methylglutaryl-CoA => Acetoacetate. (S)-3-Hydroxy-3-methylglutaryl-CoA <=> Acetyl-CoA + Acetoacetate (R01360, EC 4.1.3.4). Catalysed by hydroxymethylglutaryl-CoA lyase: K3G25_17115.
Propanoyl-CoA => (S)-Methylmalonyl-CoA. ATP + Propanoyl-CoA + HCO3- <=> ADP + Orthophosphate + (S)-Methylmalonyl-CoA (R01859, EC 6.4.1.3). Catalysed by propionyl-CoA carboxylase beta subunit: K3G25_06360.
(S)-Methylmalonyl-CoA <=> (R)-Methylmalonyl-CoA. (R)-Methylmalonyl-CoA <=> (S)-Methylmalonyl-CoA (R02765, EC 5.1.99.1). Catalysed by methylmalonyl-CoA/ethylmalonyl-CoA epimerase: mce (K3G25_06355).
L-Leucine <=> 4-Methyl-2-oxopentanoate. L-Leucine + H2O + NAD+ <=> 4-Methyl-2-oxopentanoate + Ammonia + NADH + H+ (R01088, EC 1.4.1.9). Catalysed by leucine dehydrogenase: bcd (K3G25_06285).
3-Methyl-2-oxobutanoic acid + Thiamin diphosphate => 2-Methyl-1-hydroxypropyl-ThPP. 3-Methyl-2-oxobutanoic acid + Thiamin diphosphate <=> 2-Methyl-1-hydroxypropyl-ThPP + CO2 (R07599, EC 1.2.4.4). Catalysed by 2-oxoisovalerate dehydrogenase E1 component subunit beta: bfmBAB.
2-Methyl-1-hydroxypropyl-ThPP + Enzyme N6-(lipoyl)lysine <=> [Dihydrolipoyllysine-residue (2-methylpropanoyl)transferase] S-(2-methylpropanoyl)dihydrolipoyllysine + Thiamin diphosphate (R07600, EC 1.2.4.4). Catalysed by 2-oxoisovalerate dehydrogenase E1 component subunit beta: bfmBAB.
(S)-3-Methyl-2-oxopentanoic acid + Thiamin diphosphate => 2-Methyl-1-hydroxybutyl-ThPP. (S)-3-Methyl-2-oxopentanoic acid + Thiamin diphosphate <=> 2-Methyl-1-hydroxybutyl-ThPP + CO2 (R07603, EC 1.2.4.4). Catalysed by 2-oxoisovalerate dehydrogenase E1 component subunit beta: bfmBAB.
Enzyme N6-(lipoyl)lysine + 2-Methyl-1-hydroxybutyl-ThPP => [Dihydrolipoyllysine-residue (2-methylpropanoyl)transferase] S-(2-methylbutanoyl)dihydrolipoyllysine + Thiamin diphosphate. 2-Methyl-1-hydroxybutyl-ThPP + Enzyme N6-(lipoyl)lysine <=> [Dihydrolipoyllysine-residue (2-methylpropanoyl)transferase] S-(2-methylbutanoyl)dihydrolipoyllysine + Thiamin diphosphate (R07604, EC 1.2.4.4). Catalysed by 2-oxoisovalerate dehydrogenase E1 component subunit beta: bfmBAB.
L-Valine <=> 3-Methyl-2-oxobutanoic acid. L-Valine + H2O + NAD+ <=> 3-Methyl-2-oxobutanoic acid + Ammonia + NADH + H+ (R01434, EC 1.4.1.9). Catalysed by leucine dehydrogenase: bcd.
2-Methyl-3-oxopropanoate => Propanoyl-CoA. 2-Methyl-3-oxopropanoate + CoA + NAD+ <=> Propanoyl-CoA + CO2 + NADH + H+ (R00922, EC 1.2.1.27). Catalysed by malonate-semialdehyde dehydrogenase (acetylating) / methylmalonate-semialdehyde dehydrogenase: iolA (K3G25_11035).
L-3-Aminoisobutanoate <=> (S)-Methylmalonate semialdehyde. L-3-Aminoisobutanoate + 2-Oxoglutarate <=> (S)-Methylmalonate semialdehyde + L-Glutamate (R04188, EC 2.6.1.22). Catalysed by 4-aminobutyrate aminotransferase / (S)-3-amino-2-methylpropionate transaminase / 5-aminovalerate transaminase: gabT (K3G25_19505).
